Path2Models BMID000000141490: Valine, leucine and isoleucine biosynthesis
Organism: Metallosphaera sedula (strain ATCC 51363 / DSM 5348)
21 reactions and 22 genes.
The model assigns no subsystems; reactions are grouped by the KEGG pathway of their KEGG reaction, so a group may be only a fragment of its pathway. Arrows are two-way because the pipeline did not curate directions.

1. L-threonine ammonia-lyase (2-oxobutanoate-forming) (MNXR5058_i), EC 4.3.1.19
   NH4(+) + 2-oxobutanoate <-> L-threonine zwitterion  (intracellular)
   Genes: ilvA or MetaCyc_GH1O_11_MONOMER

2. R03898 (MNXR15483_i), EC 4.2.1.35
   H2O + citraconate(2-) <-> D-erythro-3-methylmalate(2-)  (intracellular)
   Genes: MSED_RS04225 or MSED_RS04230

3. (2R,3S)-3-methylmalate:NAD+ oxidoreductase (MNXR14719_i), EC 1.1.1.85, 1.1.1.n5
   NADH(2-) + CO(2) + 2-oxobutanoate <-> D-erythro-3-methylmalate(2-) + NAD(+)  (intracellular)
   Genes: MSED_RS00460

4. 3-Isopropylmalate:NAD+ oxidoreductase (MNXR3132_i), EC 1.1.1.85
   H(+) + NADH(2-) + (2S)-2-isopropyl-3-oxosuccinate(2-) <-> NAD(+) + (2R,3S)-3-isopropylmalate(2-)  (intracellular)
   Genes: MSED_RS00460 or MetaCyc_GH1O_94_MONOMER

5. 3-Isopropylmalate hydro-lyase (MNXR3133_i), EC 4.2.1.33
   (2R,3S)-3-isopropylmalate(2-) <-> 2-isopropylmaleate(2-) + H2O  (intracellular)
   Genes: MSED_RS04225 or MSED_RS04230 or MetaCyc_GH1O_844_MONOMER or MetaCyc_GH1O_845_MONOMER

6. 2-Isopropylmalate hydro-lyase (MNXR3134_i), EC 4.2.1.33
   (2S)-2-isopropylmalate(2-) <-> 2-isopropylmaleate(2-) + H2O  (intracellular)
   Genes: MSED_RS04225 or MSED_RS04230 or MetaCyc_GH1O_844_MONOMER or MetaCyc_GH1O_845_MONOMER

7. 2-Acetolactate methylmutase (MNXR6714_i), EC 1.1.1.86, 5.4.99.3
   3-hydroxy-3-methyl-2-oxobutanoate <-> 2-acetyllactate  (intracellular)
   Genes: ilvC

8. pyruvate:pyruvate acetaldehydetransferase (decarboxylating) (MNXR392_i), EC 2.2.1.6, 4.1.3.18
   H(+) + 2 pyruvate <-> CO(2) + 2-acetyllactate  (intracellular)
   Genes: MSED_RS02220 or MSED_RS05255 or MSED_RS09890 or MetaCyc_GH1O_446_MONOMER or MetaCyc_GH1O_1053_MONOMER or MetaCyc_GH1O_1960_MONOMER

9. pyruvate:2-oxobutanoate acetaldehydetransferase (decarboxylating) (MNXR385_i), EC 2.2.1.6, 4.1.3.18
   H(+) + 2-oxobutanoate + pyruvate <-> (S)-2-hydroxy-2-ethyl-3-oxobutanoate + CO(2)  (intracellular)
   Genes: MSED_RS02220 or MSED_RS05255 or MSED_RS09890 or MetaCyc_GH1O_446_MONOMER or MetaCyc_GH1O_1053_MONOMER or MetaCyc_GH1O_1960_MONOMER

10. (S)-2-Aceto-2-hydroxybutanoate:NADP+ oxidoreductase (isomerizing) (MNXR15893_i), EC 1.1.1.86, 5.4.99.3
   (S)-2-hydroxy-2-ethyl-3-oxobutanoate <-> (R)-3-hydroxy-3-methyl-2-oxopentanoate  (intracellular)
   Genes: ilvC

11. (R)-2,3-Dihydroxy-3-methylpentanoate:NADP+ oxidoreductase (isomerizing) (MNXR15892_i), EC 1.1.1.86
   H(+) + (R)-3-hydroxy-3-methyl-2-oxopentanoate + NADPH <-> (2R,3R)-2,3-dihydroxy-3-methylpentanoate + NADP(+)  (intracellular)
   Genes: ilvC

12. (R)-2,3-Dihydroxy-3-methylpentanoate hydro-lyase (MNXR1536_i), EC 4.2.1.9
   H2O + (S)-3-methyl-2-oxovalerate <-> (2R,3R)-2,3-dihydroxy-3-methylpentanoate  (intracellular)
   Genes: ilvD or MetaCyc_GH1O_725_MONOMER

13. (R)-2,3-Dihydroxy-3-methylbutanoate:NADP+ oxidoreductase (isomerizing) (MNXR15675_i), EC 1.1.1.86
   H(+) + 3-hydroxy-3-methyl-2-oxobutanoate + NADPH <-> NADP(+) + 2,3-dihydroxy-3-methylbutanoate  (intracellular)
   Genes: ilvC

14. 2,3-Dihydroxy-3-methylbutanoate hydro-lyase (MNXR1535_i), EC 4.2.1.9
   2,3-dihydroxy-3-methylbutanoate <-> H2O + 3-methyl-2-oxobutanoate  (intracellular)
   Genes: ilvD or MetaCyc_GH1O_725_MONOMER

15. acetyl-CoA:3-methyl-2-oxobutanoate C-acetyltransferase (thioester-hydrolysing, carboxymethyl-forming) (MNXR3135_i), EC 2.3.3.13, 4.1.3.12
   H2O + acetyl-CoA(4-) + 3-methyl-2-oxobutanoate <-> H(+) + CoA + (2S)-2-isopropylmalate(2-)  (intracellular)
   Genes: MSED_RS03175 or lysS or cimA or MetaCyc_GH1O_2128_MONOMER

16. L-Valine:2-oxoglutarate aminotransferase (MNXR32586_i), EC 2.6.1.42, 2.6.1.6
   3-methyl-2-oxobutanoate + L-glutamate <-> L-valine zwitterion + 2-oxoglutarate  (intracellular)

17. L-Isoleucine:2-oxoglutarate aminotransferase (MNXR31743_i), EC 2.6.1.42, 2.6.1.67
   2-oxoglutarate + L-isoleucine zwitterion <-> (S)-3-methyl-2-oxovalerate + L-glutamate  (intracellular)

18. L-Leucine:2-oxoglutarate aminotransferase (MNXR31792_i), EC 2.6.1.42, 2.6.1.6, 2.6.1.67
   4-methyl-2-oxopentanoate + L-glutamate <-> L-leucine zwitterion + 2-oxoglutarate  (intracellular)

19. R01652 (MNXR3962_i), EC 1.1.1.85
   H(+) + (2S)-2-isopropyl-3-oxosuccinate(2-) <-> CO(2) + 4-methyl-2-oxopentanoate  (intracellular)
   Genes: MSED_RS00460

20. (R)-2-Methylmalate hydro-lyase (MNXR7636_i), EC 4.2.1.35
   H2O + citraconate(2-) <-> D-citramalate(2-)  (intracellular)
   Genes: MSED_RS04225 or MSED_RS04230 or MetaCyc_GH1O_845_MONOMER

21. R07399 (MNXR8806_i), EC 2.3.1.182
   H2O + acetyl-CoA(4-) + pyruvate <-> H(+) + CoA + D-citramalate(2-)  (intracellular)
   Genes: MetaCyc_GH1O_637_MONOMER